Arginine biosynthesis - Bacillus anthracis Sterne
KEGG pathway bat00220
Organism: Bacillus anthracis Sterne (Prokaryotes > Bacteria > Bacilli > Bacillus)
Derived from the reference map by orthology, which does not show that the pathway is active here.
Class: Metabolism > Amino acid metabolism

## Ornithine biosynthesis, glutamate => ornithine (module M00028, complete in this genome)
Step 1: L-Glutamate => N-Acetyl-L-glutamate. Acetyl-CoA + L-Glutamate <=> CoA + N-Acetyl-L-glutamate (R00259, EC 2.3.1.1). Catalysed by amino-acid N-acetyltransferase: BAS0791; glutamate N-acetyltransferase / amino-acid N-acetyltransferase: BAS4039.
Step 2: N-Acetyl-L-glutamate => N-Acetyl-L-glutamate 5-phosphate. ATP + N-Acetyl-L-glutamate <=> ADP + N-Acetyl-L-glutamate 5-phosphate (R02649, EC 2.7.2.8). Catalysed by acetylglutamate kinase: BAS4038.
Step 3: N-Acetyl-L-glutamate 5-phosphate => N-Acetyl-L-glutamate 5-semialdehyde. N-Acetyl-L-glutamate 5-semialdehyde + Orthophosphate + NADP+ <=> N-Acetyl-L-glutamate 5-phosphate + NADPH + H+ (R03443, EC 1.2.1.38). Catalysed by N-acetyl-gamma-glutamyl-phosphate reductase: BAS4040.
Step 4: N-Acetyl-L-glutamate 5-semialdehyde => N-Acetylornithine. N-Acetylornithine + 2-Oxoglutarate <=> N-Acetyl-L-glutamate 5-semialdehyde + L-Glutamate (R02283, EC 2.6.1.11). Catalysed by acetylornithine/N-succinyldiaminopimelate aminotransferase: BAS2815, BAS4037.
Step 5: N-Acetylornithine => L-Ornithine. N-Acetylornithine + H2O <=> Acetate + L-Ornithine (R00669, EC 3.5.1.16). Catalysed by acetylornithine deacetylase: BAS2142. Alternatively: N-Acetylornithine + L-Glutamate <=> L-Ornithine + N-Acetyl-L-glutamate (R02282, EC 2.3.1.35). Catalysed by glutamate N-acetyltransferase / amino-acid N-acetyltransferase: BAS4039.

## Arginine biosynthesis, ornithine => arginine (module M00844, complete in this genome)
Step 1: Carbamoyl phosphate + L-Ornithine => L-Citrulline. Carbamoyl phosphate + L-Ornithine <=> Orthophosphate + L-Citrulline (R01398, EC 2.1.3.3). Catalysed by ornithine carbamoyltransferase: BAS4036.
Step 2: L-Citrulline + L-Aspartate => N-(L-Arginino)succinate. ATP + L-Citrulline + L-Aspartate <=> AMP + Diphosphate + N-(L-Arginino)succinate (R01954, EC 6.3.4.5). Catalysed by argininosuccinate synthase: BAS4528.
Step 3: N-(L-Arginino)succinate => L-Arginine + Fumarate. N-(L-Arginino)succinate <=> Fumarate + L-Arginine (R01086, EC 4.3.2.1). Catalysed by argininosuccinate lyase: BAS3343, BAS4527.

## Ornithine-ammonia cycle (module M00978, partly present)
Step 1: Ammonia => L-Glutamine. ATP + L-Glutamate + Ammonia <=> ADP + Orthophosphate + L-Glutamine (R00253, EC 6.3.1.2). Catalysed by glutamine synthetase: BAS3549.
Step 2: L-Glutamine => Carbamoyl phosphate. 2 ATP + L-Glutamine + HCO3- + H2O <=> 2 ADP + Orthophosphate + L-Glutamate + Carbamoyl phosphate (R00575, EC 6.3.5.5). Catalysed by carbamoyl-phosphate synthase large subunit: BAS3737; carbamoyl-phosphate synthase small subunit: BAS3738.
Step 3: Carbamoyl phosphate => L-Citrulline. Reaction R01398 (BAS4036), as in step 1 of module M00844.
Step 4: L-Citrulline => N-(L-Arginino)succinate. Reaction R01954 (BAS4528), as in step 2 of module M00844.
Step 5: N-(L-Arginino)succinate => L-Arginine. Reaction R01086 (BAS3343, BAS4527), as in step 3 of module M00844.
Step 6: L-Arginine => CO2 + Ammonia. Reaction R13308. No gene is listed for this step.

## Further reactions
* N-Acetyl-L-citrulline => L-Citrulline. N-Acetyl-L-citrulline + H2O <=> Acetate + L-Citrulline (R09107, EC 3.5.1.16). Catalysed by acetylornithine deacetylase: BAS2142.
* L-Arginine => L-Ornithine + Urea. L-Arginine + H2O <=> L-Ornithine + Urea (R00551, EC 3.5.3.1). Catalysed by arginase: BAS0155.
* L-Glutamate <=> Ammonia. L-Glutamate + NAD+ + H2O <=> 2-Oxoglutarate + Ammonia + NADH + H+ (R00243, EC 1.4.1.2). Catalysed by glutamate dehydrogenase: BAS1401.
* L-Arginine <=> L-Citrulline. 2 L-Arginine + 3 Reduced flavodoxin + 4 Oxygen <=> 2 L-Citrulline + 2 Nitric oxide + 3 Oxidized flavodoxin + 4 H2O (R11711, EC 1.14.14.47). Catalysed by nitric-oxide synthase, bacterial: BAS5299.
* L-Glutamine => Ammonia. L-Glutamine + H2O <=> L-Glutamate + Ammonia (R00256, EC 3.5.1.2, 6.3.5.5). Catalysed by glutaminase: BAS2932, BAS0471; carbamoyl-phosphate synthase large subunit: BAS3737; carbamoyl-phosphate synthase small subunit: BAS3738; phosphoribosylformylglycinamidine synthase subunit PurQ / glutaminase: BAS0280.
* 2-Oxoglutarate => L-Glutamate. L-Aspartate + 2-Oxoglutarate <=> Oxaloacetate + L-Glutamate (R00355, EC 2.6.1.1). Catalysed by aspartate aminotransferase: BAS1454.

## Compounds on the reference map, across all species
CO2; Ammonia; L-Glutamate; 2-Oxoglutarate; L-Aspartate; L-Arginine; L-Glutamine; L-Ornithine; Urea; Fumarate; Carbamoyl phosphate; L-Citrulline; N-Acetylornithine; N-Acetyl-L-glutamate; Urea-1-carboxylate; N-Acetyl-L-glutamate 5-semialdehyde; N-(L-Arginino)succinate; N-Acetyl-L-glutamate 5-phosphate; N-Acetyl-L-citrulline; LysW-L-glutamate; LysW-L-glutamyl 5-phosphate; LysW-L-glutamate 5-semialdehyde; LysW-L-ornithine

## Modules complete in this genome
* Ornithine biosynthesis, glutamate => ornithine (M00028)
* Arginine biosynthesis, ornithine => arginine (M00844)

## Related pathways
* Citrate cycle (TCA cycle); Pyrimidine metabolism; Alanine, aspartate and glutamate metabolism; Arginine and proline metabolism; D-Amino acid metabolism; Nitrogen metabolism
